Heme synthesis in Clostridium celatum DSM 1785
Subsystem of AGORA 1.03 Clostridium celatum DSM 1785, a genome-scale metabolic model of Clostridium celatum DSM 1785. It holds 5 reactions and 6 genes.

1. Coproporphyrinogen Oxidase (O2 Required) (CPPPGO), EC 1.3.3.3
   Coproporphyrinogen III + 2 proton + O2 -> 2 carbon dioxide + 2 Water + Protoporphyrinogen IX  (cytosol)
   Genes: g.32222.CDS.3020 or g.32222.CDS.3131

2. glutamate-1-semialdehyde aminotransferase (G1SAT), EC 5.4.3.8
   L-Glutamate 1-semialdehyde <-> 5-Amino-4-oxopentanoate  (cytosol)
   Genes: g.32222.CDS.2840

3. Porphobilinogen Synthase (PPBNGS), EC 4.2.1.24
   2 5-Amino-4-oxopentanoate -> 2 Water + proton + Porphobilinogen  (cytosol)
   Genes: g.32222.CDS.2134

4. Hydroxymethylbilane Synthase (HMBS), EC 2.5.1.61, 4.3.1.8
   Water + 4 Porphobilinogen -> Hydroxymethylbilane + 4 Ammonium  (cytosol)
   Genes: g.32222.CDS.2241

5. Uroporphyrinogen-Iii Synthase (UPP3S), EC 4.2.1.75
   Hydroxymethylbilane -> Water + Uroporphyrinogen III  (cytosol)
   Genes: g.32222.CDS.2010

Genes: g.32222.CDS.3020, g.32222.CDS.3131, g.32222.CDS.2840, g.32222.CDS.2241, g.32222.CDS.2134, g.32222.CDS.2010